metaCycRxns (SysBioChalmers/RAVEN): anthocyanin biosynthesis
Organism: an organism or community that the file does not name
3 reactions.

1. RXN-18348, EC 1.14.20.4
   2-Oxoglutarate + (2R,3S,4S)-leucoanthocyanidins + O2 -> CO2 + CPD-19723 + Succinate + H2O

2. RXN-18349
   CPD-19723 + H+ -> 3-OH-Anthocyanidins + H2O

3. 3-GT, EC 2.4.1.115
   3-OH-Anthocyanidins + UDP-glucose -> Anthocyanidin-3-O-beta-D-glucosides + H+ + UDP